One subsystem of model_acaldus2 (ruirnunes/MicrobialCommunity), a genome-scale metabolic model of an organism or community that the file does not name: 35 reactions and 25 genes.

1. Acetyl-CoA + H2O + Oxaloacetate => Citrate + CoA, EC 2.3.3.3, 2.3.3.1
   Oxaloacetate + H2O + Acetyl-CoA => CoA + Citrate  (cytoplasmic)
   Genes: Atc_0272

2. Citrate <=> cis-Aconitate + H2O, EC 4.2.1.3
   Citrate <=> cis-Aconitate + H2O  (cytoplasmic)
   Genes: Atc_2441

3. Isocitrate <=> cis-Aconitate + H2O, EC 4.2.1.3
   Isocitrate <=> cis-Aconitate + H2O  (cytoplasmic)
   Genes: Atc_2441

4. Citrate <=> Isocitrate, EC 4.2.1.3
   Citrate <=> Isocitrate  (cytoplasmic)
   Genes: Atc_2441

5. Isocitrate + NADP+ <=> Oxalosuccinate + NADPH + H+, EC 3.5.4.13
   NADP+ + Isocitrate <=> Oxalosuccinate + NADPH + H+  (cytoplasmic)
   Genes: Atc_2500

6. Oxalosuccinate <=> 2-Oxoglutarate + CO2, EC 1.1.1.42
   Oxalosuccinate <=> CO2 + 2-Oxoglutarate  (cytoplasmic)
   Genes: Atc_2440

7. N-Acetyl-L-glutamate 5-semialdehyde + L-Glutamate <=> N-Acetylornithine + 2-Oxoglutarate, EC 2.6.1.11
   N-Acetyl-L-glutamate 5-semialdehyde + L-Glutamate <=> N-Acetylornithine + 2-Oxoglutarate  (cytoplasmic)
   Genes: Atc_2451

8. Phenylpyruvate + L-Glutamate <=> L-Phenylalanine + 2-Oxoglutarate, EC 2.6.1.57, 2.6.1.5, 2.6.1.1, 2.6.1.9
   Phenylpyruvate + L-Glutamate <=> L-Phenylalanine + 2-Oxoglutarate  (cytoplasmic)
   Genes: Atc_0955 or Atc_1389 or Atc_0354

9. 3-(4-Hydroxyphenyl)pyruvate + L-Glutamate <=> L-Tyrosine + 2-Oxoglutarate, EC 2.6.1.57, 2.6.1.5, 2.6.1.1, 2.6.1.9
   3-(4-Hydroxyphenyl)pyruvate + L-Glutamate <=> 2-Oxoglutarate + L-Tyrosine  (cytoplasmic)
   Genes: Atc_0955 or Atc_0354 or Atc_1389

10. (S)-3-Methyl-2-oxopentanoic acid + L-Glutamate <=> L-Isoleucine + 2-Oxoglutarate, EC 2.6.1.42
   (S)-3-Methyl-2-oxopentanoic acid + L-Glutamate <=> L-Isoleucine + 2-Oxoglutarate  (cytoplasmic)
   Genes: Atc_1972

11. 3-Methyl-2-oxobutanoic acid + L-Glutamate <=> L-Valine + 2-Oxoglutarate, EC 2.6.1.42, 2.6.1.6
   L-Glutamate + 3-Methyl-2-oxobutanoic acid <=> L-Valine + 2-Oxoglutarate  (cytoplasmic)
   Genes: Atc_1972

12. L-Alanine + 2-Oxoglutarate <=> Pyruvate + L-Glutamate, EC 2.6.1.2
   L-Alanine + 2-Oxoglutarate <=> L-Glutamate + Pyruvate  (cytoplasmic)
   Genes: Atc_0309

13. Pyruvate + 2-Oxobutanoate => (S)-2-Aceto-2-hydroxybutanoate + CO2, EC 4.2.1.105
   2-Oxobutanoate + Pyruvate => (S)-2-Aceto-2-hydroxybutanoate + CO2  (cytoplasmic)

14. (S)-2-Aceto-2-hydroxybutanoate <=> (R)-3-Hydroxy-3-methyl-2-oxopentanoate, EC 1.1.1.86, 5.4.99.3
   (S)-2-Aceto-2-hydroxybutanoate <=> (R)-3-Hydroxy-3-methyl-2-oxopentanoate  (cytoplasmic)
   Genes: Atc_1764

15. (R)-3-Hydroxy-3-methyl-2-oxopentanoate + NADPH + H+ => (R)-2,3-Dihydroxy-3-methylpentanoate + NADP+, EC 1.1.1.86
   NADPH + (R)-3-Hydroxy-3-methyl-2-oxopentanoate + H+ => NADP+ + (R)-2,3-Dihydroxy-3-methylpentanoate  (cytoplasmic)
   Genes: Atc_1764

16. (R)-2,3-Dihydroxy-3-methylpentanoate => (S)-3-Methyl-2-oxopentanoic acid + H2O, EC 4.2.1.9
   (R)-2,3-Dihydroxy-3-methylpentanoate => (S)-3-Methyl-2-oxopentanoic acid + H2O  (cytoplasmic)
   Genes: Atc_0816 or Atc_1044

17. 2 Pyruvate => (S)-2-Acetolactate + CO2, EC 2.2.1.6
   2 Pyruvate => (S)-2-Acetolactate + CO2  (cytoplasmic)
   Genes: Atc_1765 or Atc_1766

18. (S)-2-Acetolactate <=> 3-Hydroxy-3-methyl-2-oxobutanoic acid, EC 1.1.1.86, 5.4.99.3
   (S)-2-Acetolactate <=> 3-Hydroxy-3-methyl-2-oxobutanoic acid  (cytoplasmic)
   Genes: Atc_1764

19. 3-Hydroxy-3-methyl-2-oxobutanoic acid + NADPH + H+ => (R)-2,3-Dihydroxy-3-methylbutanoate + NADP+, EC 1.1.1.86
   NADPH + 3-Hydroxy-3-methyl-2-oxobutanoic acid + H+ => NADP+ + (R)-2,3-Dihydroxy-3-methylbutanoate  (cytoplasmic)
   Genes: Atc_1764

20. (R)-2,3-Dihydroxy-3-methylbutanoate => 3-Methyl-2-oxobutanoic acid + H2O, EC 4.2.1.9
   (R)-2,3-Dihydroxy-3-methylbutanoate => H2O + 3-Methyl-2-oxobutanoic acid  (cytoplasmic)
   Genes: Atc_0816 or Atc_1044

21. Acetyl-CoA + 3-Methyl-2-oxobutanoic acid + H2O => alpha-Isopropylmalate + CoA, EC 2.3.3.13
   H2O + 3-Methyl-2-oxobutanoic acid + Acetyl-CoA => CoA + alpha-Isopropylmalate  (cytoplasmic)
   Genes: Atc_2403

22. alpha-Isopropylmalate <=> 2-Isopropylmaleate + H2O, EC 4.2.1.33
   alpha-Isopropylmalate <=> H2O + 2-Isopropylmaleate  (cytoplasmic)
   Genes: Atc_0640 or (Atc_0642 and Atc_0640)

23. 2-Isopropylmaleate + H2O <=> (2R,3S)-3-Isopropylmalate
   H2O + 2-Isopropylmaleate <=> (2R,3S)-3-Isopropylmalate  (cytoplasmic)

24. (2R,3S)-3-Isopropylmalate + NAD+ => (2S)-2-Isopropyl-3-oxosuccinate + NADH + H+, EC 1.1.1.85
   (2R,3S)-3-Isopropylmalate + NAD+ => (2S)-2-Isopropyl-3-oxosuccinate + NADH + H+  (cytoplasmic)
   Genes: Atc_2177

25. (2S)-2-Isopropyl-3-oxosuccinate => 4-Methyl-2-oxopentanoate + CO2, EC 1.1.1.85
   (2S)-2-Isopropyl-3-oxosuccinate => CO2 + 4-Methyl-2-oxopentanoate  (cytoplasmic)
   Genes: Atc_2177

26. 4-Methyl-2-oxopentanoate + L-Glutamate <=> L-Leucine + 2-Oxoglutarate, EC 2.6.1.42, 2.6.1.6
   4-Methyl-2-oxopentanoate + L-Glutamate <=> L-Leucine + 2-Oxoglutarate  (cytoplasmic)
   Genes: Atc_1972

27. Isocitrate + NADP+ <=> 2-Oxoglutarate + CO2 + NADPH + H+
   NADP+ + Isocitrate <=> NADPH + CO2 + 2-Oxoglutarate + H+  (cytoplasmic)

28. Oxaloacetate + L-Glutamate <=> L-Aspartate + 2-Oxoglutarate, EC 2.1.4.1
   Oxaloacetate + L-Glutamate <=> L-Aspartate + 2-Oxoglutarate  (cytoplasmic)

29. ATP + L-Aspartate => ADP + 4-Phospho-L-aspartate, EC 2.7.2.4
   L-Aspartate + ATP => ADP + 4-Phospho-L-aspartate  (cytoplasmic)
   Genes: Atc_2450

30. 4-Phospho-L-aspartate + NADPH + H+ <=> L-Aspartate 4-semialdehyde + Orthophosphate + NADP+, EC 1.2.1.11
   NADPH + H+ + 4-Phospho-L-aspartate <=> NADP+ + L-Aspartate 4-semialdehyde + Orthophosphate  (cytoplasmic)
   Genes: Atc_2176

31. (2R,3S)-3-Isopropylmalate + NAD+ => 4-Methyl-2-oxopentanoate + CO2 + NADH + H+, EC 1.1.1.85
   (2R,3S)-3-Isopropylmalate + NAD+ => 4-Methyl-2-oxopentanoate + CO2 + NADH + H+  (cytoplasmic)
   Genes: Atc_2177

32. N-Acetylornithine + L-Glutamate => L-Ornithine + N-Acetyl-L-glutamate, EC 2.3.1.35
   N-Acetylornithine + L-Glutamate => N-Acetyl-L-glutamate + L-Ornithine  (cytoplasmic)
   Genes: Atc_2644

33. ATP + N-Acetyl-L-glutamate <=> ADP + N-Acetyl-L-glutamate 5-phosphate, EC 2.7.2.8
   N-Acetyl-L-glutamate + ATP <=> ADP + N-Acetyl-L-glutamate 5-phosphate  (cytoplasmic)
   Genes: Atc_2614

34. N-Acetyl-L-glutamate 5-phosphate + NADPH + H+ <=> N-Acetyl-L-glutamate 5-semialdehyde + Orthophosphate + NADP+, EC 1.2.1.38
   NADPH + N-Acetyl-L-glutamate 5-phosphate + H+ <=> NADP+ + N-Acetyl-L-glutamate 5-semialdehyde + Orthophosphate  (cytoplasmic)
   Genes: Atc_0442

35. Acetyl-CoA + L-Glutamate <=> CoA + N-Acetyl-L-glutamate, EC 2.3.1.1
   L-Glutamate + Acetyl-CoA <=> N-Acetyl-L-glutamate + CoA  (cytoplasmic)
   Genes: Atc_2644 or Atc_0818

Genes: Atc_2177, Atc_1764, Atc_2451, Atc_2176, Atc_2441, Atc_0816, Atc_1044, Atc_0955, Atc_1389, Atc_0354, Atc_2440, Atc_0272, Atc_2403, Atc_2500, Atc_0442, Atc_0640, Atc_0642, Atc_1972, Atc_0309, Atc_2614, Atc_1765, Atc_1766, Atc_2450, Atc_2644, Atc_0818

Subsystem: 2-Oxocarboxylic acid metabolism